One subsystem of 948102.3 (emmamglass/ProbioticsAndWomensHealth), a genome-scale metabolic model of Mycobacteroides franklinii: 11 reactions and 37 genes.
The model file names no subsystems; reactions are grouped by the subsystem or pathway that their identifiers have in BiGG, VMH, KEGG or MetaCyc, so a group may be only a fragment of its pathway.
The model names genes by KEGG entries, such as mmae:MMARE11_14600. These are probably homologs, not this organism's own genes.

1. Triacylglycerol acylhydrolase, EC 3.1.1.3
   Triglyceride + H2O ⇌ 1,2-Diacyl-sn-glycerol + Fatty acid + H+  (cytosol)
   Genes: mmae:MMARE11_14600 or noz:DMB37_15275 or rrz:CS378_05460 or rop:ROP_48190 or roa:Pd630_LPD06068 or rhs:A3Q41_01124 or mli:MULP_01676

2. ATP:glycerone phosphotransferase, EC 2.7.1.29
   Glycerone + ATP ⇌ ADP + H+ + Glycerone-phosphate  (cytosol)
   Genes: mmv:MYCMA_0118

3. Acyl-Coa:1,2-Diacyl-Sn-Glycerol O-Acyltransferase, EC 2.3.1.20
   CoA + Triglyceride ⇌ Acyl-CoA + 1,2-Diacyl-sn-glycerol  (cytosol)
   Genes: rhb:NY08_4258 or mab:MAB_1917 or gbr:Gbro_0210 or mhad:B586_12985 or miz:BAB75_03130 or mab:MAB_0176 or mjl:Mjls_4405 or miz:BAB75_01115 or mabb:MASS_4571 or mab:MAB_0175 or miz:BAB75_20355

4. Diacylglycerol Acylhydrolase, EC 3.1.1.3, 3.1.1.79
   1,2-Diacyl-sn-glycerol + H2O ⇌ Carboxylic acid + H+ + Glyceride  (cytosol)
   Genes: mmae:MMARE11_14600 or noz:DMB37_15275 or rrz:CS378_05460 or rop:ROP_48190 or roa:Pd630_LPD06068 or rhs:A3Q41_01124 or mli:MULP_01676

5. Monoacylglycerol Acylhydrolase, EC 3.1.1.23, 3.1.1.79
   Glyceride + H2O ⇌ Carboxylic acid + Glycerol + H+  (cytosol)
   Genes: req:REQ_42200 or hoh:Hoch_1698 or rhw:BFN03_00240

6. ATP:glycerol 3-phosphotransferase, EC 2.7.1.30
   ATP + Glycerol ⇌ ADP + H+ + Glycerol-3-phosphate  (cytosol)
   Genes: miz:BAB75_02435

7. Sn-Glycerol-3-Phosphate Phosphohydrolase, EC 3.1.3.21
   Glycerol-3-phosphate + H2O → Glycerol + Phosphate  (cytosol)
   Genes: msao:MYCSP_11155 or mhib:MHIB_13000 or npl:FGF80_10260 or vpn:A21D_00453

8. Aldose reductase, EC 1.1.1.2, 1.1.1.21, 1.1.1.372
   NADP + Glycerol ⇌ NADPH + H+ + D-Glyceraldehyde  (cytosol)
   Genes: bpy:Bphyt_1700

9. D-Glyceraldehyde:Nad+ Oxidoreductase, EC 1.2.1.3
   D-Glyceraldehyde + H2O + NAD → NADH + 2 H+ + Glycerate  (cytosol)
   Genes: miz:BAB75_25980 or msao:MYCSP_05380 or mste:MSTE_04657 or msao:MYCSP_16810 or bxe:Bxe_B1418 or gdi:GDI0461

10. ATP:1,2-diacylglycerol 3-phosphotransferase, EC 2.7.1.107
   ATP + 1,2-Diacyl-sn-glycerol ⇌ 1,2-diacyl-sn-glycerol 3-phosphate + ADP + H+  (cytosol)
   Genes: hnv:DDQ68_01510 or msao:MYCSP_17965

11. Digalactosyl-diacylglycerol galactohydrolase, EC 3.2.1.22
   2,3-Di-O-acyl-1-O-(6-O-alpha-D-galactosyl-beta-D-galactosyl)-D- glycerol + H2O ⇌ MGDG + alpha-D-Galactose  (cytosol)
   Genes: miz:BAB75_24635

Genes: req:REQ_42200, hoh:Hoch_1698, rhw:BFN03_00240, mmae:MMARE11_14600, noz:DMB37_15275, rrz:CS378_05460, rop:ROP_48190, roa:Pd630_LPD06068, rhs:A3Q41_01124, mli:MULP_01676, msao:MYCSP_11155, mhib:MHIB_13000, npl:FGF80_10260, vpn:A21D_00453, miz:BAB75_02435, hnv:DDQ68_01510, msao:MYCSP_17965, miz:BAB75_25980, msao:MYCSP_05380, mste:MSTE_04657, msao:MYCSP_16810, bxe:Bxe_B1418, gdi:GDI0461, mmv:MYCMA_0118, rhb:NY08_4258, mab:MAB_1917, gbr:Gbro_0210, mhad:B586_12985, miz:BAB75_03130, mab:MAB_0176, mjl:Mjls_4405, miz:BAB75_01115, mabb:MASS_4571, mab:MAB_0175, miz:BAB75_20355, miz:BAB75_24635, bpy:Bphyt_1700

Subsystem: Glycerolipid metabolism